AGORA2 Escherichia coli MP021566 1: Fatty acid oxidation
Organism: Escherichia coli MP021566 1
21 reactions and 23 genes.

1. acetyl-CoA C-acyltransferase (butanoyl-CoA) (r) (ACACT2r), EC 2.3.1.16
   Acetyl-CoA + Butanoyl-CoA <-> 3-Oxohexanoyl-CoA + CoA  (cytosol)
   Genes: (ECMP0215661_RS01175 or ECMP0215661_RS09280 or WP_000531952.1 or WP_000438725.1 or ECMP0215661_RS08700) or (ECMP0215661_RS06195 or ECMP0215661_RS09280 or ECMP0215661_RS01175 or ECMP0215661_RS08700 or WP_000786547.1 or WP_000656030.1)

2. acetyl-CoA C-acyltransferase (hexanoyl-CoA) (r) (ACACT3r), EC 2.3.1.16
   Acetyl-CoA + Hexanoyl-CoA (n-C6:0CoA) <-> 3-Oxooctanoyl-CoA + CoA  (cytosol)
   Genes: ECMP0215661_RS01175 or ECMP0215661_RS09280 or WP_000531952.1 or WP_000438725.1 or ECMP0215661_RS08700

3. acetyl-CoA C-acyltransferase (octanoyl-CoA) (r) (ACACT4r), EC 2.3.1.16
   Acetyl-CoA + Octanoyl-CoA (n-C8:0CoA) <-> 3-Oxodecanoyl-CoA + CoA  (cytosol)
   Genes: WP_000438725.1 or ECMP0215661_RS08700 or ECMP0215661_RS01175 or ECMP0215661_RS09280 or WP_000531952.1

4. acetyl-CoA C-acyltransferase (decanoyl-CoA) (r) (ACACT5r), EC 2.3.1.16
   Acetyl-CoA + Decanoyl-CoA (n-C10:0CoA) <-> 3-Oxododecanoyl-CoA + CoA  (cytosol)
   Genes: ECMP0215661_RS08700 or WP_000438725.1 or WP_000531952.1 or ECMP0215661_RS09280 or ECMP0215661_RS01175

5. acetyl-CoA C-acyltransferase (dodecanoyl-CoA) (r) (ACACT6r), EC 2.3.1.16
   Acetyl-CoA + Dodecanoyl-CoA (n-C12:0CoA) <-> 3-Oxotetradecanoyl-CoA + CoA  (cytosol)
   Genes: WP_000531952.1 or ECMP0215661_RS01175 or ECMP0215661_RS09280 or ECMP0215661_RS08700 or WP_000438725.1

6. acetyl-CoA C-acyltransferase (tetradecanoyl-CoA) (r) (ACACT7r), EC 2.3.1.16
   Acetyl-CoA + Tetradecanoyl-CoA (n-C14:0CoA) <-> 3-oxopalmitoyl-CoA(4-) + CoA  (cytosol)
   Genes: WP_000438725.1 or ECMP0215661_RS08700 or ECMP0215661_RS09280 or ECMP0215661_RS01175 or WP_000531952.1

7. O-Acylcarnitine acylhydrolase (ACAH)
   H2O + O-Acylcarnitine <-> R total + L-Carnitine + H+  (cytosol)
   Genes: WP_000815435.1 or ECMP0215661_RS16950

8. crotonobetainyl-CoA: carnitine CoA transferase (CRNCBCT), EC 2.8.3.21
   L-Carnitine + crotonobetainyl-CoA <-> L-Carnitinyl-CoA + crotonobetaine  (cytosol)
   Genes: ECMP0215661_RS20555

9. Butyrobetainyl-CoA conversion to crotonobetainyl-CoA (BBTCOAOX)
   gamma-butyrobetainyl-CoA + NAD+ <-> crotonobetainyl-CoA + H+ + NADH  (cytosol)

10. Acylcoa Hydrolase, Cis, Cis-11, 14-Eicosadienoyl Coenzyme A (CE4843HYDc)
   cis,cis-11,14-eicosadienoyl-CoA + H2O -> CoA + Cis,Cis-11,14-Eicosadienoic Acid + H+  (cytosol)
   Genes: ECMP0215661_RS18975 or ECMP0215661_RS09630

11. (13Z,16Z)-Docosadi-13,16-enoyl-CoA hydrolase (DCOAH)
   (13Z,16Z)-Docosadi-13,16-enoyl-CoA + H2O <-> CoA + 13,16-Docosadienoic acid + 2 H+  (cytosol)
   Genes: ECMP0215661_RS18975 or ECMP0215661_RS09630

12. fatty-acyl-ACP hydrolase (FA80ACPHi), EC 3.1.2.21
   H2O + Octanoyl-ACP (n-C8:0ACP) -> acyl carrier protein + H+ + octanoate (n-C8:0)  (cytosol)
   Genes: ECMP0215661_RS18975 or ECMP0215661_RS09630

13. Acetyl Coenzyme A Acp Transacylase (ACOATA), EC 2.3.1.38
   acyl carrier protein + Acetyl-CoA <-> Acetyl-ACP + CoA  (cytosol)
   Genes: ECMP0215661_RS15290 and ECMP0215661_RS15270

14. fatty-acyl-ACP hydrolase (FAACPH)
   Decanoyl-ACP (n-C10:0ACP) + H2O <-> acyl carrier protein + caprate + H+  (cytosol)
   Genes: ECMP0215661_RS09630 or ECMP0215661_RS18975

15. Malonyl Coenzyme A-Acp Transacylase (MCOATA), EC 2.3.1.85
   acyl carrier protein + Malonyl-CoA <-> CoA + Malonyl-[acyl-carrier protein]  (cytosol)
   Genes: WP_001751163.1 or ECMP0215661_RS15285

16. (3S)-3-Hydroxyacyl-CoA:NAD+ oxidoreductase (HACLCOAOR)
   (S)-3-Hydroxyacyl-CoA + NAD+ <-> 3-Oxoacyl-CoA + H+ + NADH  (cytosol)
   Genes: ECMP0215661_RS01170 or ECMP0215661_RS08705

17. Palmitoyl Coenzyme A Hydrolase (HMR_0366), EC 3.1.2.2
   clupanodonyl CoA + H2O -> clupanodonic acid + CoA + H+  (cytosol)
   Genes: ECMP0215661_RS18975 or ECMP0215661_RS09630

18. Palmitoyl Coenzyme A Hydrolase (HMR_0382), EC 3.1.2.2
   11Z,14Z,17Z-Eicosatrienoyl Coenzyme A + H2O -> 11,14,17-Eicosatrienoic acid + CoA + H+  (cytosol)
   Genes: ECMP0215661_RS09630 or ECMP0215661_RS18975

19. Palmitoyl Coenzyme A Hydrolase (HMR_0414), EC 3.1.2.2
   adrenyl coenzyme A + H2O -> adrenic acid + CoA + H+  (cytosol)
   Genes: ECMP0215661_RS18975 or ECMP0215661_RS09630

20. Palmitoyl-CoA:retinol O-acyltransferase (PCOAAT)
   O2 + Palmitoyl-CoA (n-C16:0CoA) + All-trans-Retinol -> Retinyl Palmitate + CoA + H2O  (cytosol)
   Genes: WP_000582970.1 or WP_000086722.1 or ECMP0215661_RS08910

21. (5-Glutamyl)-Peptide:Amino-Acid 5-Glutamyltransferase Arachidonic Acid Metabolism (r0641), EC 3.4.19.14
   H2O + leukotriene C4(2-) <-> L-glutamate + Leukotriene D4  (cytosol)
   Genes: WP_000513775.1